Pathway: Vancomycin resistance - Vibrio coralliilyticus OCN014
KEGG pathway vct01502
Organism: Vibrio coralliilyticus OCN014 (Prokaryotes > Bacteria > other Gammaproteobacteria > Vibrio)
Projected from a reference pathway through KEGG orthologs, so not all of it need apply to this organism.
Only part of this genome's gene assignments is listed here.
Class: Human Diseases > Drug resistance: antimicrobial

Vancomycin (VCM) is a glycopeptide antibiotic agent that inhibits the synthesis of peptidolgycan in the production of bacterial cell walls. It is active in most Gram-positive bacteria and acts by binding to the D-Ala-D-Ala C-terminus of pentapeptide, thus blocking the addition of subunits to the peptidoglycan backbone. The resistance to VCM was first described among enterococci in the late 1980s in Europe. Subsequently, vancomycin-resistant enteococci (VRE) have been observed in many countries. The genes encoding resistance are carried on plasmids that can tranfer themselves from cell to cell and on tranponsons that can jump from plamids to the chromosome. Up to now, at least six resistance operon types are characterized, namely VanA, VanB, VanC, VanD, VanE and VanG. The VanA and VanB operons are detected on plasmids or in the chromosome, whereas the rest are found in the chromosome. In addition, Streptomyces, which is non-pathogenic, non-glycopeptide-producing actinomycete, also shows high-level resistance to VCM. In Streptomyces, novel genes (vanK and vanJ) are characterized with no counterparts found in the resistance clusters of pathogenic bacteria. The expression of vancomycin resistance pathway is induced by the VanS-VanR two component system, and D-Ala-D-Lac or D-Ala-D-Ser dipsipeptides are formed in place of D-Ala-D-Ala dipeptide. Thus, VCM cannot bind to pentadepsipeptide[D-Lac] or pentadepsipeptide[D-Ser]. The D-Ala-D-Lac variation shows high levels of resistance to VCM, especially in VanA type, wheras the D-Ala-D-Ser variation shows low levels of resistance. The modified pepidoglycan can interact with cross-linking enzymes (PBPs), thus cell wall is successfully formed.

Genes
- mraY (JV59_02040): phospho-N-acetylmuramoyl-pentapeptide-transferase [K01000; EC 2.7.8.13]
- alr (JV59_26160): alanine racemase [K01775; EC 5.1.1.1]
- JV59_19105: D-alanine--D-alanine ligase [K01921; EC 6.3.2.4]
- murF (JV59_02035): UDP-N-acetylmuramoyl-tripeptide--D-alanyl-D-alanine ligase [K01929; EC 6.3.2.10]
- murG (JV59_02055): UDP-N-acetylglucosamine--N-acetylmuramyl-(pentapeptide) pyrophosphoryl-undecaprenol N-acetylglucosamine transferase [K02563; EC 2.4.1.227]
